One subsystem of Model Exported from COBRA Toolbox (emilpaulitz/PCM), a genome-scale metabolic model of an organism or community that the file does not name: 45 reactions and 20 genes.

reaction | equation | compartment | EC | gene rule | PMID
A-CoA carboxylase | Adenosine 5-triphosphate + [FA0705] CoA 2:0 [Acetyl coenzyme A] + Bicarbonate => Adenosine 5-diphosphate + Orthophosphate + H+, proton + [FA0705] CoA 3:1;O2 [Malonyl-Coenzyme A] | chloroplast | 6.4.1.2 | (AtCg00500 and At2g38040 and At5g15530 and lcl_JACBKZ010000012.1_prot_KAF5937850.1_1315) or (AtCg00500 and At2g38040 and At5g16390 and lcl_JACBKZ010000012.1_prot_KAF5937850.1_1315) | -
enoyl-(acyl carrier protein) reductase | NADH + H+, proton + [FA0706] 4:1(2E)-acp [But-2-enoyl-(acyl-carrier-protein)] => NAD+ + [FA0706] 4:0-acp [Butyryl-(acyl-carrier-protein)] | chloroplast | 1.3.1.9 | HYC85_022496 | -
ketoacyl-(ACP) synthase I | H+, proton + Malonyl-acyl-carrier-protein + [FA0706] 4:0-acp [Butyryl-(acyl-carrier-protein)] => CO2, carbon dioxide + holo-[acyl-carrier-protein] + [FA0706] 6:1;O-acp [3-Oxohexanoyl-(acyl-carrier-protein)] | chloroplast | 2.3.1.41 | HYC85_022783 or lcl_JACBKZ010000008.1_prot_KAF5944791.1_1484 | 21081696
malonyl-CoA:[acyl-carrier-protein] S-malonyltransferase | [FA0705] CoA 3:1;O2 [Malonyl-Coenzyme A] + holo-[acyl-carrier-protein] <=> CoA + Malonyl-acyl-carrier-protein | chloroplast | 2.3.1.39, 2.3.1.85, 2.3.1.86, 2.3.1.- | - | -
ketoacyl-(ACP) synthase I | H+, proton + Malonyl-acyl-carrier-protein + [FA0706] 6:0-acp [Hexanoyl-(acyl-carrier-protein)] => CO2, carbon dioxide + holo-[acyl-carrier-protein] + [FA0706] 8:1;O-acp [3-Oxooctanoyl-(acyl-carrier-protein)] | chloroplast | 2.3.1.41 | HYC85_022783 or lcl_JACBKZ010000008.1_prot_KAF5944791.1_1484 | 21081696
Acyl-[acyl-carrier-protein]:malonyl-[acyl-carrier-protein] C-acyltransferase (decarboxylating) | H+, proton + Malonyl-acyl-carrier-protein + Acetyl-[acyl-carrier protein] <=> CO2, carbon dioxide + holo-[acyl-carrier-protein] + [FA0706] 4:0-acp [Acetoacetyl-(acyl-carrier-protein)] | chloroplast | 2.3.1.41 | HYC85_022783 or lcl_JACBKZ010000008.1_prot_KAF5944791.1_1484 | -
3-oxoacyl-(acyl-carrier-protein) reductase | NADPH + H+, proton + [FA0706] 4:0-acp [Acetoacetyl-(acyl-carrier-protein)] => NADP+ + [FA0706] 4:0;3OH-acp [(3R)-3-Hydroxybutanoyl-(acyl-carrier-protein)] | chloroplast | 1.1.1.100 | HYC85_006250 | -
3-hydroxyacyl-(acyl-carrier-protein) dehydratase | [FA0706] 4:0;3OH-acp [(3R)-3-Hydroxybutanoyl-(acyl-carrier-protein)] => H2O, water + [FA0706] 4:1(2E)-acp [But-2-enoyl-(acyl-carrier-protein)] | chloroplast | 4.2.1.59 | lcl_JACBKZ010000004.1_prot_KAF5951903.1_783 | 19101548
acyl-ACP Thioesterase | H2O, water + [FA0706] 16:0-acp [Hexadecanoyl-[acyl-carrier-protein]] => H+, proton + holo-[acyl-carrier-protein] + [FA0101] FA 16:0 | chloroplast | 3.1.2.14 | lcl_JACBKZ010000003.1_prot_KAF5954617.1_1332 | 12061798
enoyl-(acyl carrier protein) reductase | NADH + H+, proton + [FA0706] 6:1(2E)-acp [trans-Hex-2-enoyl-(acyl-carrier-protein)] => NAD+ + [FA0706] 6:0-acp [Hexanoyl-(acyl-carrier-protein)] | chloroplast | 1.3.1.9 | HYC85_022496 | -
enoyl-(acyl carrier protein) reductase | NADH + H+, proton + [FA0706] 8:1(2E)-acp [trans-Oct-2-enoyl-(acyl-carrier-protein)] => NAD+ + [FA0706] 8:0-acp [Octanoyl-(acyl-carrier-protein)] | chloroplast | 1.3.1.9 | HYC85_022496 | -
ketoacyl-(ACP) synthase I | H+, proton + Malonyl-acyl-carrier-protein + [FA0706] 8:0-acp [Octanoyl-(acyl-carrier-protein)] => CO2, carbon dioxide + holo-[acyl-carrier-protein] + [FA0706] 10:1;O-acp [3-Oxodecanoyl-(acyl-carrier-protein)] | chloroplast | 2.3.1.41 | HYC85_022783 or lcl_JACBKZ010000008.1_prot_KAF5944791.1_1484 | 21081696
dodecanoyl-[acyl-carrier-protein] hydrolase | H2O, water + [FA0706] 12:0-acp [Lauroyl-(acyl-carrier-protein)] <=> H+, proton + holo-[acyl-carrier-protein] + Dodecanoic acid | chloroplast | 3.1.2.21 | lcl_JACBKZ010000003.1_prot_KAF5954617.1_1332 | -
enoyl-(acyl carrier protein) reductase | NADH + H+, proton + [FA0706] 10:1(2E)-acp [10:1(2E)-acp [trans-Dec-2-enoyl-(acyl-carrier-protein)]] => NAD+ + [FA0706] 10:0-acp [Decanoyl-(acyl-carrier-protein)] | chloroplast | 1.3.1.9 | HYC85_022496 | -
ketoacyl-(ACP) synthase I | H+, proton + Malonyl-acyl-carrier-protein + [FA0706] 10:0-acp [Decanoyl-(acyl-carrier-protein)] => CO2, carbon dioxide + holo-[acyl-carrier-protein] + [FA0706] 12:1;O-acp [3-Oxododecanoyl-(acyl-carrier-protein)] | chloroplast | 2.3.1.41 | HYC85_022783 or lcl_JACBKZ010000008.1_prot_KAF5944791.1_1484 | 21081696
3-oxoacyl-(acyl-carrier-protein) reductase | NADPH + H+, proton + [FA0706] 12:1;O-acp [3-Oxododecanoyl-(acyl-carrier-protein)] => NADP+ + [FA0706] 12:0;O-acp [(R)-3-Hydroxydodecanoyl-(acyl-carrier-protein)] | chloroplast | 1.1.1.100 | HYC85_006250 | -
3-hydroxyacyl-(acyl-carrier-protein) dehydratase | [FA0706] 12:0;O-acp [(R)-3-Hydroxydodecanoyl-(acyl-carrier-protein)] => H2O, water + [FA0706] 12:1(2E)-acp [trans-Dodec-2-enoyl-(acyl-carrier-protein)] | chloroplast | 4.2.1.59 | lcl_JACBKZ010000004.1_prot_KAF5951903.1_783 | 19101548
acyl-ACP Thioesterase | H2O, water + [FA0706] 18:0-acp [Stearoyl-(acyl-carrier-protein)] => H+, proton + holo-[acyl-carrier-protein] + [FA0101] FA 18:0 | chloroplast | 3.1.2.14 | lcl_JACBKZ010000003.1_prot_KAF5954617.1_1332 | 12061798
enoyl-(acyl carrier protein) reductase | NADH + H+, proton + [FA0706] 12:1(2E)-acp [trans-Dodec-2-enoyl-(acyl-carrier-protein)] => NAD+ + [FA0706] 12:0-acp [Lauroyl-(acyl-carrier-protein)] | chloroplast | 1.3.1.9 | HYC85_022496 | -
ketoacyl-(ACP) synthase I | H+, proton + Malonyl-acyl-carrier-protein + [FA0706] 12:0-acp [Lauroyl-(acyl-carrier-protein)] => CO2, carbon dioxide + holo-[acyl-carrier-protein] + [FA0706] 14:1;O-acp [3-Oxotetradecanoyl-(acyl-carrier-protein)] | chloroplast | 2.3.1.41 | HYC85_022783 or lcl_JACBKZ010000008.1_prot_KAF5944791.1_1484 | 21081696
3-oxoacyl-(acyl-carrier-protein) reductase | NADPH + H+, proton + [FA0706] 14:1;O-acp [3-Oxotetradecanoyl-(acyl-carrier-protein)] => NADP+ + [FA0706] 14:0;O-acp [(3R)-3-Hydroxytetradecanoyl-(acyl-carrier-protein)] | chloroplast | 1.1.1.100 | HYC85_006250 | -
3-hydroxyacyl-(acyl-carrier-protein) dehydratase | [FA0706] 14:0;O-acp [(3R)-3-Hydroxytetradecanoyl-(acyl-carrier-protein)] => H2O, water + [FA0706] 14:1(2E)-acp [trans-Tetradec-2-enoyl-(acyl-carrier-protein)] | chloroplast | 4.2.1.59 | lcl_JACBKZ010000004.1_prot_KAF5951903.1_783 | 19101548
acyl-ACP Thioesterase | H2O, water + [FA0706] 18:1(9Z)-acp [Oleoyl-(acyl-carrier-protein)] => H+, proton + holo-[acyl-carrier-protein] + [FA0101] FA 18:1(9Z) | chloroplast | 3.1.2.14 | lcl_JACBKZ010000003.1_prot_KAF5954617.1_1332 | 12061798
enoyl-(acyl carrier protein) reductase | NADH + H+, proton + [FA0706] 14:1(2E)-acp [trans-Tetradec-2-enoyl-(acyl-carrier-protein)] => NAD+ + [FA0706] 14:0-acp [Tetradecanoyl-(acyl-carrier-protein)] | chloroplast | 1.3.1.9 | HYC85_022496 | -
ketoacyl-(ACP) synthase I | H+, proton + Malonyl-acyl-carrier-protein + [FA0706] 14:0-acp [Tetradecanoyl-(acyl-carrier-protein)] => CO2, carbon dioxide + holo-[acyl-carrier-protein] + [FA0706] 16:1;O-acp [3-Oxohexadecanoyl-(acyl-carrier-protein)] | chloroplast | 2.3.1.41 | HYC85_022783 or lcl_JACBKZ010000008.1_prot_KAF5944791.1_1484 | 21081696
3-oxoacyl-(acyl-carrier-protein) reductase | NADPH + H+, proton + [FA0706] 16:1;O-acp [3-Oxohexadecanoyl-(acyl-carrier-protein)] => NADP+ + [FA0706] 16:0;O-acp [(3R)-3-Hydroxypalmitoyl-(acyl-carrier-protein)] | chloroplast | 1.1.1.100 | HYC85_006250 | -
3-hydroxyacyl-(acyl-carrier-protein) dehydratase | [FA0706] 16:0;O-acp [(3R)-3-Hydroxypalmitoyl-(acyl-carrier-protein)] => H2O, water + [FA0706] 16:1(2E)-acp [trans-Hexadec-2-enoyl-(acyl-carrier-protein)] | chloroplast | 4.2.1.59 | lcl_JACBKZ010000004.1_prot_KAF5951903.1_783 | 19101548
hexadecanoyl-[acyl-carrier protein],reduced-ferredoxin:oxygen oxidoreductase (9,10 cis-dehydrogenating) | O2, oxygen + 2 H+, proton + 2 Reduced ferredoxin + [FA0706] 16:0-acp [Hexadecanoyl-[acyl-carrier-protein]] <=> 2 H2O, water + 2 Oxidized ferredoxin + Hexadecenoyl-[acyl-carrier protein] | chloroplast | 1.14.19.2 | HYC85_000486 or HYC85_012242 or HYC85_019839 or lcl_JACBKZ010000001.1_prot_KAF5959277.1_361 or lcl_JACBKZ010000003.1_prot_KAF5955126.1_1841 or lcl_JACBKZ010000005.1_prot_KAF5950249.1_1013 or lcl_JACBKZ010000009.1_prot_KAF5942197.1_797 | -
tetradecanoyl-[acyl-carrier protein] hydrolase | H2O, water + [FA0706] 14:0-acp [Tetradecanoyl-(acyl-carrier-protein)] => holo-[acyl-carrier-protein] + Tetradecanoic acid | chloroplast | 3.1.2.14 | lcl_JACBKZ010000003.1_prot_KAF5954617.1_1332 | -
hexadecenoyl-[acyl-carrier protein] hydrolase | H2O, water + Hexadecenoyl-[acyl-carrier protein] => holo-[acyl-carrier-protein] + (9Z)-Hexadecenoic acid | chloroplast | 3.1.2.14 | lcl_JACBKZ010000003.1_prot_KAF5954617.1_1332 | -
enoyl-(acyl carrier protein) reductase | NADH + H+, proton + [FA0706] 16:1(2E)-acp [trans-Hexadec-2-enoyl-(acyl-carrier-protein)] => NAD+ + [FA0706] 16:0-acp [Hexadecanoyl-[acyl-carrier-protein]] | chloroplast | 1.3.1.9 | HYC85_022496 | -
ketoacyl-(ACP) synthase II | H+, proton + Malonyl-acyl-carrier-protein + [FA0706] 16:0-acp [Hexadecanoyl-[acyl-carrier-protein]] => CO2, carbon dioxide + holo-[acyl-carrier-protein] + [FA0706] 18:1;O-acp [3-Oxostearoyl-(acyl-carrier-protein)] | chloroplast | 2.3.1.179 | - | -
3-oxoacyl-(acyl-carrier-protein) reductase | NADPH + H+, proton + [FA0706] 18:1;O-acp [3-Oxostearoyl-(acyl-carrier-protein)] => NADP+ + [FA0706] 18:0;O-acp [(R)-3-Hydroxyoctadecanoyl-(acyl-carrier-protein)] | chloroplast | 1.1.1.100 | HYC85_006250 | -
3-hydroxyacyl-(acyl-carrier-protein) dehydratase | [FA0706] 18:0;O-acp [(R)-3-Hydroxyoctadecanoyl-(acyl-carrier-protein)] => H2O, water + [FA0706] 18:1(2E)-acp [trans-Octadec-2-enoyl-(acyl-carrier-protein)] | chloroplast | 4.2.1.59 | lcl_JACBKZ010000004.1_prot_KAF5951903.1_783 | 19101548
enoyl-(acyl carrier protein) reductase | NADH + H+, proton + [FA0706] 18:1(2E)-acp [trans-Octadec-2-enoyl-(acyl-carrier-protein)] => NAD+ + [FA0706] 18:0-acp [Stearoyl-(acyl-carrier-protein)] | chloroplast | 1.3.1.9 | HYC85_022496 | -
stearoyl-(acyl-carrier-protein) 9-desaturase | O2, oxygen + 2 H+, proton + 2 Reduced ferredoxin + [FA0706] 18:0-acp [Stearoyl-(acyl-carrier-protein)] => 2 H2O, water + 2 Oxidized ferredoxin + [FA0706] 18:1(9Z)-acp [Oleoyl-(acyl-carrier-protein)] | chloroplast | 1.14.19.2 | HYC85_000486 or HYC85_012242 or HYC85_019839 or lcl_JACBKZ010000001.1_prot_KAF5959277.1_361 or lcl_JACBKZ010000003.1_prot_KAF5955126.1_1841 or lcl_JACBKZ010000005.1_prot_KAF5950249.1_1013 or lcl_JACBKZ010000009.1_prot_KAF5942197.1_797 | 17072561
3-oxoacyl-(acyl-carrier-protein) reductase | NADPH + H+, proton + [FA0706] 6:1;O-acp [3-Oxohexanoyl-(acyl-carrier-protein)] => NADP+ + [FA0706] 6:0;O-acp [(R)-3-Hydroxyhexanoyl-(acyl-carrier-protein)] | chloroplast | 1.1.1.100 | HYC85_006250 | -
3-hydroxyacyl-(acyl-carrier-protein) dehydratase | [FA0706] 6:0;O-acp [(R)-3-Hydroxyhexanoyl-(acyl-carrier-protein)] => H2O, water + [FA0706] 6:1(2E)-acp [trans-Hex-2-enoyl-(acyl-carrier-protein)] | chloroplast | 4.2.1.59 | lcl_JACBKZ010000004.1_prot_KAF5951903.1_783 | 19101548
3-oxoacyl-(acyl-carrier-protein) reductase | NADPH + H+, proton + [FA0706] 8:1;O-acp [3-Oxooctanoyl-(acyl-carrier-protein)] => NADP+ + [FA0706] 8:1;O-acp [(3R)-3-Hydroxyoctanoyl-(acyl-carrier-protein)] | chloroplast | 1.1.1.100 | HYC85_006250 | -
3-hydroxyacyl-(acyl-carrier-protein) dehydratase | [FA0706] 8:1;O-acp [(3R)-3-Hydroxyoctanoyl-(acyl-carrier-protein)] => H2O, water + [FA0706] 8:1(2E)-acp [trans-Oct-2-enoyl-(acyl-carrier-protein)] | chloroplast | 4.2.1.59 | lcl_JACBKZ010000004.1_prot_KAF5951903.1_783 | 19101548
3-oxoacyl-(acyl-carrier-protein) reductase | NADPH + H+, proton + [FA0706] 10:1;O-acp [3-Oxodecanoyl-(acyl-carrier-protein)] => NADP+ + [FA0706] 10:0;O-acp [(R)-3-Hydroxydecanoyl-(acyl-carrier-protein)] | chloroplast | 1.1.1.100 | HYC85_006250 | -
3-hydroxyacyl-(acyl-carrier-protein) dehydratase | [FA0706] 10:0;O-acp [(R)-3-Hydroxydecanoyl-(acyl-carrier-protein)] => H2O, water + [FA0706] 10:1(2E)-acp [10:1(2E)-acp [trans-Dec-2-enoyl-(acyl-carrier-protein)]] | chloroplast | 4.2.1.59 | lcl_JACBKZ010000004.1_prot_KAF5951903.1_783 | 19101548
ketoacyl-(ACP) synthase III | [FA0705] CoA 2:0 [Acetyl coenzyme A] + H+, proton + Malonyl-acyl-carrier-protein => CoA + CO2, carbon dioxide + [FA0706] 4:0-acp [Acetoacetyl-(acyl-carrier-protein)] | chloroplast | 2.3.1.180 | HYC85_007226 or HYC85_026843 | 20547590
acyl-[acyl-carrier-protein]:NAD+ oxidoreductase | NAD+ + Acyl-[acyl-carrier protein] <=> NADH + H+, proton + trans-2,3-Dehydroacyl-[acyl-carrier protein] | chloroplast | 1.3.1.9 | HYC85_022496 | -
(3R)-3-hydroxyacyl-[acyl-carrier-protein]:NADP+ oxidoreductase | NADP+ + (3R)-3-Hydroxyacyl-[acyl-carrier protein] => NADPH + H+, proton + 3-Oxoacyl-[acyl-carrier protein] | chloroplast | 1.1.1.100 | HYC85_006250 | -

Genes: AtCg00500, At2g38040, At5g15530, lcl_JACBKZ010000012.1_prot_KAF5937850.1_1315, At5g16390, HYC85_022496, lcl_JACBKZ010000003.1_prot_KAF5954617.1_1332, lcl_JACBKZ010000004.1_prot_KAF5951903.1_783, HYC85_006250, HYC85_022783, lcl_JACBKZ010000008.1_prot_KAF5944791.1_1484, HYC85_007226, HYC85_026843, HYC85_000486, HYC85_012242, HYC85_019839, lcl_JACBKZ010000001.1_prot_KAF5959277.1_361, lcl_JACBKZ010000003.1_prot_KAF5955126.1_1841, lcl_JACBKZ010000005.1_prot_KAF5950249.1_1013, lcl_JACBKZ010000009.1_prot_KAF5942197.1_797

Subsystem: fatty acid synthesis